One subsystem of iGC535_HighFructose (cristalzucsd/Nitrosomonaseuropaea), a genome-scale metabolic model of an organism or community that the file does not name: 4 reactions and 2 genes.
The model file names no subsystems; reactions are grouped by the subsystem or pathway that their identifiers have in BiGG, VMH, KEGG or MetaCyc, so a group may be only a fragment of its pathway.

1. 3-hydroxybenzoyl-CoA thioesterase
   3-hydroxybenzoyl-CoA + H2O => 3-Hydroxybenzoate + Coenzyme A  (cytosol)
   Genes: ALW85_RS04355

2. Core oligosaccharide lipid A transport via ABC system (periplasm)
   ATP [cytosol] + Core oligosaccharide lipid A [cytosol] + H2O [cytosol] => ADP [cytosol] + Core oligosaccharide lipid A [periplasm] + H+ [cytosol] + Phosphate [cytosol]
   Genes: ALW85_RS12795

3. Lipid (cold) A transport via ABC system (periplasm)
   ATP [cytosol] + H2O [cytosol] + Cold adapted KDO(2)-lipid (A) [cytosol] => ADP [cytosol] + H+ [cytosol] + Cold adapted KDO(2)-lipid (A) [periplasm] + Phosphate [cytosol]
   Genes: ALW85_RS12795

4. Lipid A transport via ABC system (periplasm)
   ATP [cytosol] + H2O [cytosol] + KDO(2)-lipid (A) [cytosol] => ADP [cytosol] + H+ [cytosol] + KDO(2)-lipid (A) [periplasm] + Phosphate [cytosol]
   Genes: ALW85_RS12795

Subsystem: Lipopolysaccharide Biosynthesis / Recycling